One subsystem of 199.248 (emmamglass/ProbioticsAndWomensHealth), a genome-scale metabolic model of Campylobacter concisus: 5 reactions and 5 genes.
The model file names no subsystems; reactions are grouped by the subsystem or pathway that their identifiers have in BiGG, VMH, KEGG or MetaCyc, so a group may be only a fragment of its pathway.
Gene identifiers with a prefix, such as ccoc:CCON33237_1268, appear to be sequence matches in KEGG and can belong to other species.

1. 1-Aminocyclopropane-1-Carboxylate Deaminase, EC 3.5.99.7, 4.1.99.4-
   1-Aminocyclopropane-1-carboxylate + H2O <-> 2-Oxobutyrate + NH3  (cytosol)
   Genes: ccoc:CCON33237_1268

2. R02528, EC 1.1.1.-
   2-Oxopropanal + NADPH + H+ <-> Acetol + NADP  (cytosol)
   Genes: ccoc:CCON33237_1810

3. ATP:propanoate phosphotransferase, EC 2.7.2.1, 2.7.2.15
   Propionate + ATP <-> Propionyl phosphate + ADP  (cytosol)
   Genes: ccoc:CCON33237_1014

4. PTAALT-RXN, EC 2.3.1.-, 2.3.1.222, 2.3.1.8
   Propionyl-CoA + Phosphate <-> CoA + Propionyl phosphate  (cytosol)
   Genes: ccoc:CCON33237_1013

5. 2-Methylisocitrate Dehydratase, EC 4.2.1.99
   cis-2-Methylaconitate + H2O <-> Methylisocitrate  (cytosol)
   Genes: ccoc:CCON33237_0630

Genes: ccoc:CCON33237_1268, ccoc:CCON33237_1810, ccoc:CCON33237_1014, ccoc:CCON33237_1013, ccoc:CCON33237_0630

Subsystem: Propanoate metabolism